# C5-Branched dibasic acid metabolism - Streptococcus suis SS12 (serotype 1/2)
KEGG pathway suo00660
Organism: Streptococcus suis SS12 (serotype 1/2) (Prokaryotes > Bacteria > Bacilli > Streptococcus)
Derived from the reference map by orthology, which does not show that the pathway is active here.
Class: Metabolism > Carbohydrate metabolism

[Isoleucine biosynthesis, pyruvate => 2-oxobutanoate (module M00535, partly present)]
(1) Pyruvate => (R)-2-Methylmalate. Reaction R07399. No gene is listed for this step.
(2) (R)-2-Methylmalate <=> 2-Methylmaleate. (R)-2-Methylmalate <=> 2-Methylmaleate + H2O (R03896, EC 4.2.1.35). Catalysed by 3-isopropylmalate/(R)-2-methylmalate dehydratase large subunit: SSU12_1883; 3-isopropylmalate/(R)-2-methylmalate dehydratase small subunit: leuD (SSU12_1882).
(3) 2-Methylmaleate <=> D-erythro-3-Methylmalate. 2-Methylmaleate + H2O <=> D-erythro-3-Methylmalate (R03898, EC 4.2.1.35). Catalysed by 3-isopropylmalate/(R)-2-methylmalate dehydratase large subunit: SSU12_1883; 3-isopropylmalate/(R)-2-methylmalate dehydratase small subunit: leuD.
(4) D-erythro-3-Methylmalate <=> 2-Oxobutanoate. 2-Oxobutanoate + CO2 + NADH + H+ <=> D-erythro-3-Methylmalate + NAD+ (R00994, EC 1.1.1.85). Catalysed by 3-isopropylmalate dehydrogenase: SSU12_1884.

[Further reactions]
  Pyruvate => (S)-2-Acetolactate. (S)-2-Acetolactate + CO2 <=> 2 Pyruvate (R00226, EC 2.2.1.6). Catalysed by acetolactate synthase I/II/III large subunit: SSU12_1823; acetolactate synthase I/III small subunit: ilvH (SSU12_1822).
  (S)-2-Acetolactate => (R)-Acetoin. (S)-2-Acetolactate <=> (R)-Acetoin + CO2 (R02948, EC 4.1.1.5). Catalysed by acetolactate decarboxylase: SSU12_1379.

[Compounds on the reference map, across all species]
Pyruvate; Acetyl-CoA; L-Glutamate; 2-Oxoglutarate; Acetate; Glyoxylate; Propanoyl-CoA; 2-Oxobutanoate; cis-Aconitate; Itaconate; Itaconyl-CoA; 4-Methylene-L-glutamate; (R)-Acetoin; (3S)-Citramalyl-CoA; 4-Methylene-L-glutamine; Mesaconate; 2-Methylmaleate; trans-Aconitate; (R)-2-Methylmalate; (S)-2-Methylmalate; 2-Hydroxyglutarate; Propanoyl phosphate; L-threo-3-Methylaspartate; (S)-2-Acetolactate; L-erythro-3-Methylmalyl-CoA; 2-Methylfumaryl-CoA; L-threo-3-Methylmalate; Methyloxaloacetate; D-threo-3-Methylmalate; D-erythro-3-Methylmalate; Parapyruvate; 4-Hydroxy-4-methylglutamate; 4-Methylene-2-oxoglutarate; 4-Methyl-L-glutamate; 2-Hydroxyparaconate

[Related pathways]
  Glycolysis / Gluconeogenesis; Citrate cycle (TCA cycle); Alanine, aspartate and glutamate metabolism; Valine, leucine and isoleucine biosynthesis; Pyruvate metabolism; Propanoate metabolism; Nicotinate and nicotinamide metabolism
